Degradation of aromatic compounds - Brachypodium distachyon (stiff brome)
KEGG pathway bdi01220
Organism: Brachypodium distachyon (stiff brome) (Eukaryotes > Plants > Monocots > Grass family)
Genes are placed on KEGG's reference pathway by orthology. The organism may not use every step.
Class: Pathway map

[Reactions]
  trans-Cinnamate => 4-Coumarate. trans-Cinnamate + [Reduced NADPH---hemoprotein reductase] + Oxygen <=> 4-Coumarate + [Oxidized NADPH---hemoprotein reductase] + H2O (R02253, EC 1.14.14.91). Catalysed by trans-cinnamate 4-monooxygenase: 100832881, 100833073, 100839986.
  6-Hydroxyhexanoic acid => Adipate semialdehyde. 6-Hydroxyhexanoic acid + NADP+ <=> Adipate semialdehyde + NADPH + H+ (R05231, EC 1.1.1.2). Catalysed by alcohol dehydrogenase (NADP+): 100821904, 100822521, 100825600, 100843184, 100846809.
  1-Hydroxymethylnaphthalene => 1-Naphthaldehyde. 1-Hydroxymethylnaphthalene + NAD+ <=> 1-Naphthaldehyde + NADH + H+ (R06917, EC 1.1.1.1). Catalysed by S-(hydroxymethyl)glutathione dehydrogenase / alcohol dehydrogenase: 100821142, 100822825, 100828897, 100838531, 100844236.
  (2-Naphthyl)methanol => 2-Naphthaldehyde. (2-Naphthyl)methanol + NAD+ <=> 2-Naphthaldehyde + NADH + H+ (R06927, EC 1.1.1.1). Catalysed by S-(hydroxymethyl)glutathione dehydrogenase / alcohol dehydrogenase: 100821142, 100822825, 100828897, 100838531, 100844236.
  Cinnamoyl-CoA => p-Coumaroyl-CoA. Cinnamoyl-CoA + [Reduced NADPH---hemoprotein reductase] + Oxygen <=> p-Coumaroyl-CoA + [Oxidized NADPH---hemoprotein reductase] + H2O (R08815, EC 1.14.14.91). Catalysed by trans-cinnamate 4-monooxygenase: 100832881, 100833073, 100839986.
